Pathway: Microbial metabolism in diverse environments - Piscinibacter gummiphilus (part 1 of 2)
KEGG pathway rgu01120
Organism: Piscinibacter gummiphilus (Prokaryotes > Bacteria > Betaproteobacteria > Piscinibacter)
Genes are placed on KEGG's reference pathway by orthology. The organism may not use every step.
Class: Pathway map

[Methylcitrate cycle (module M00982, complete in this genome)]
(1) Oxaloacetate + Propanoyl-CoA <=> 2-Methylcitrate. 2-Methylcitrate + CoA <=> Propanoyl-CoA + Oxaloacetate + H2O (R00931, EC 2.3.3.5). Catalysed by 2-methylcitrate synthase: A4W93_22220.
(2) 2-Methylcitrate <=> 2-Methyl-trans-aconitate. 2-Methylcitrate <=> 2-Methyl-trans-aconitate + H2O (R11263, EC 4.2.1.117). Catalysed by 2-methylcitrate dehydratase (2-methyl-trans-aconitate forming): A4W93_22225.
(3) 2-Methyl-trans-aconitate <=> (Z)-But-2-ene-1,2,3-tricarboxylate (R11264, EC 5.3.3.-). Catalysed by 2-methylaconitate isomerase: A4W93_22230.
(4) (Z)-But-2-ene-1,2,3-tricarboxylate <=> (2S,3R)-3-Hydroxybutane-1,2,3-tricarboxylate. (2S,3R)-3-Hydroxybutane-1,2,3-tricarboxylate <=> (Z)-But-2-ene-1,2,3-tricarboxylate + H2O (R04425, EC 4.2.1.99). Catalysed by aconitate hydratase A / 2-methylisocitrate dehydratase: acnA (A4W93_11490), A4W93_16990.
(5) (2S,3R)-3-Hydroxybutane-1,2,3-tricarboxylate <=> Succinate. (2S,3R)-3-Hydroxybutane-1,2,3-tricarboxylate <=> Pyruvate + Succinate (R00409, EC 4.1.3.30). Catalysed by isocitrate/methylisocitrate lyase: A4W93_11145; methylisocitrate lyase: prpB (A4W93_22215).
(6) Succinate <=> Fumarate. Quinone + Succinate <=> Hydroquinone + Fumarate (R02164, EC 1.3.5.1). Catalysed by succinate dehydrogenase flavoprotein subunit: A4W93_11605; succinate dehydrogenase iron-sulfur subunit: sdhB (A4W93_11610); succinate dehydrogenase cytochrome b subunit: A4W93_11595; succinate dehydrogenase membrane anchor subunit: A4W93_11600.
(7) Fumarate <=> (S)-Malate. (S)-Malate <=> Fumarate + H2O (R01082, EC 4.2.1.2). Catalysed by fumarate hydratase, class I: A4W93_12305; fumarate hydratase, class II: aspA (A4W93_26340).
(8) (S)-Malate <=> Oxaloacetate. (S)-Malate + NAD+ <=> Oxaloacetate + NADH + H+ (R00342, EC 1.1.1.37). Catalysed by malate dehydrogenase: A4W93_11585.

[Pentose phosphate pathway, non-oxidative phase, fructose-6P => ribose-5P (module M00007, complete in this genome)]
(1) D-Fructose 6-phosphate + D-Glyceraldehyde 3-phosphate <=> D-Erythrose 4-phosphate + D-Xylulose 5-phosphate (R01067, EC 2.2.1.1). Catalysed by transketolase: A4W93_26455.
(2) D-Erythrose 4-phosphate + D-Fructose 6-phosphate <=> Sedoheptulose 7-phosphate + D-Glyceraldehyde 3-phosphate. Sedoheptulose 7-phosphate + D-Glyceraldehyde 3-phosphate <=> D-Erythrose 4-phosphate + D-Fructose 6-phosphate (R08575, EC 2.2.1.2). Catalysed by transaldolase: A4W93_05855.
(3) Sedoheptulose 7-phosphate + D-Glyceraldehyde 3-phosphate <=> D-Ribose 5-phosphate + D-Xylulose 5-phosphate (R01641, EC 2.2.1.1). Catalysed by transketolase: A4W93_26455.
(4) D-Xylulose 5-phosphate <=> D-Ribulose 5-phosphate. D-Ribulose 5-phosphate <=> D-Xylulose 5-phosphate (R01529, EC 5.1.3.1). Catalysed by ribulose-phosphate 3-epimerase: A4W93_02425.
(5) D-Ribulose 5-phosphate <=> D-Ribose 5-phosphate. Reaction R01056. No gene is listed for this step.

[Entner-Doudoroff pathway, glucose-6P => glyceraldehyde-3P + pyruvate (module M00008, complete in this genome)]
(1) beta-D-Glucose 6-phosphate <=> D-Glucono-1,5-lactone 6-phosphate. beta-D-Glucose 6-phosphate + NADP+ <=> D-Glucono-1,5-lactone 6-phosphate + NADPH + H+ (R02736, EC 1.1.1.363, 1.1.1.49). Catalysed by glucose-6-phosphate 1-dehydrogenase: A4W93_04320, A4W93_05850.
(2) D-Glucono-1,5-lactone 6-phosphate <=> 6-Phospho-D-gluconate. D-Glucono-1,5-lactone 6-phosphate + H2O <=> 6-Phospho-D-gluconate (R02035, EC 3.1.1.31). Catalysed by 6-phosphogluconolactonase: A4W93_04305; 6-phosphogluconolactonase: A4W93_17640.
(3) 6-Phospho-D-gluconate <=> 2-Dehydro-3-deoxy-6-phospho-D-gluconate. 6-Phospho-D-gluconate <=> 2-Dehydro-3-deoxy-6-phospho-D-gluconate + H2O (R02036, EC 4.2.1.12). Catalysed by phosphogluconate dehydratase: A4W93_04310, A4W93_19705.
(4) 2-Dehydro-3-deoxy-6-phospho-D-gluconate <=> D-Glyceraldehyde 3-phosphate + Pyruvate (R05605, EC 4.1.2.14). Catalysed by 2-dehydro-3-deoxyphosphogluconate aldolase / (4S)-4-hydroxy-2-oxoglutarate aldolase: A4W93_04315, A4W93_19710.

[Assimilatory sulfate reduction, sulfate => H2S (module M00176, complete in this genome)]
(1) Sulfate <=> Adenylyl sulfate. ATP + Sulfate <=> Diphosphate + Adenylyl sulfate (R00529, EC 2.7.7.4). Catalysed by sulfate adenylyltransferase subunit 1: A4W93_10935; sulfate adenylyltransferase subunit 2: A4W93_10940.
(2) Adenylyl sulfate <=> 3'-Phosphoadenylyl sulfate. ATP + Adenylyl sulfate <=> ADP + 3'-Phosphoadenylyl sulfate (R00509, EC 2.7.1.25). Catalysed by adenylylsulfate kinase: A4W93_07945, A4W93_08495.
(3) 3'-Phosphoadenylyl sulfate <=> Sulfite. Thioredoxin + 3'-Phosphoadenylyl sulfate <=> Thioredoxin disulfide + Sulfite + Adenosine 3',5'-bisphosphate (R02021, EC 1.8.4.8). Catalysed by phosphoadenosine phosphosulfate reductase: A4W93_10945.
(4) Sulfite <=> Hydrogen sulfide. Hydrogen sulfide + 3 NADP+ + 3 H2O <=> Sulfite + 3 NADPH + 3 H+ (R00858, EC 1.8.1.2). Catalysed by sulfite reductase (NADPH) flavoprotein alpha-component: A4W93_01300; sulfite reductase (NADPH) hemoprotein beta-component: A4W93_10955.

[Dissimilatory nitrate reduction, nitrate => ammonia (module M00530, complete in this genome)]
(1) Nitrate => Nitrite. Nitrite + Acceptor + H2O <=> Nitrate + Reduced acceptor (R00798, EC 1.7.99.-). Catalysed by assimilatory nitrate reductase catalytic subunit: A4W93_09200; nitrate reductase (cytochrome): A4W93_14870; nitrate reductase (cytochrome), electron transfer subunit: A4W93_14875. Alternatively: 2 Ferrocytochrome + Nitrate <=> 2 Ferricytochrome + Nitrite + H2O (R03071, EC 1.9.6.1). Catalysed by nitrate reductase (cytochrome): A4W93_14870.
(2) Nitrite <=> Ammonia. Ammonia + 3 NAD+ + 2 H2O <=> Nitrite + 3 NADH + 3 H+ (R00787, EC 1.7.1.15). Catalysed by nitrite reductase (NADH) large subunit: A4W93_14735; nitrite reductase (NADH) small subunit: A4W93_14740.

[Phosphate acetyltransferase-acetate kinase pathway, acetyl-CoA => acetate (module M00579, complete in this genome)]
(1) Acetyl-CoA <=> Acetyl phosphate. Acetyl-CoA + Orthophosphate <=> CoA + Acetyl phosphate (R00230, EC 2.3.1.8). Catalysed by phosphate acetyltransferase: A4W93_02450, A4W93_10180.
(2) Acetyl phosphate <=> Acetate. ATP + Acetate <=> ADP + Acetyl phosphate (R00315, EC 2.7.2.1). Catalysed by acetate kinase: A4W93_02440, A4W93_10185.

[Reductive pentose phosphate cycle (Calvin cycle) (module M00165, partly present)]
(1) CO2 + D-Ribulose 1,5-bisphosphate <=> 3-Phospho-D-glycerate. Reaction R00024. No gene is listed for this step.
(2) 3-Phospho-D-glycerate <=> 3-Phospho-D-glyceroyl phosphate. ATP + 3-Phospho-D-glycerate <=> ADP + 3-Phospho-D-glyceroyl phosphate (R01512, EC 2.7.2.3). Catalysed by phosphoglycerate kinase: A4W93_02835.
(3) 3-Phospho-D-glyceroyl phosphate <=> D-Glyceraldehyde 3-phosphate. D-Glyceraldehyde 3-phosphate + Orthophosphate + NAD+ <=> 3-Phospho-D-glyceroyl phosphate + NADH + H+ (R01061, EC 1.2.1.12). Catalysed by glyceraldehyde 3-phosphate dehydrogenase (phosphorylating): A4W93_26450.
(4) D-Glyceraldehyde 3-phosphate <=> Glycerone phosphate (R01015, EC 5.3.1.1). Catalysed by triosephosphate isomerase (TIM): A4W93_09435.
(5) D-Glyceraldehyde 3-phosphate + Glycerone phosphate <=> D-Fructose 1,6-bisphosphate. D-Fructose 1,6-bisphosphate <=> Glycerone phosphate + D-Glyceraldehyde 3-phosphate (R01068, EC 4.1.2.13). Catalysed by fructose-bisphosphate aldolase, class II: A4W93_02855.
(6) D-Fructose 1,6-bisphosphate <=> D-Fructose 6-phosphate. D-Fructose 1,6-bisphosphate + H2O <=> D-Fructose 6-phosphate + Orthophosphate (R00762, EC 3.1.3.11). Catalysed by fructose-1,6-bisphosphatase I: A4W93_19630.
(7) D-Fructose 6-phosphate + D-Glyceraldehyde 3-phosphate <=> D-Erythrose 4-phosphate + D-Xylulose 5-phosphate. Reaction R01067 (A4W93_26455), as in step 1 of module M00007.
(8) D-Erythrose 4-phosphate + Glycerone phosphate <=> Sedoheptulose 1,7-bisphosphate. Sedoheptulose 1,7-bisphosphate <=> Glycerone phosphate + D-Erythrose 4-phosphate (R01829, EC 4.1.2.13). Catalysed by fructose-bisphosphate aldolase, class II: A4W93_02855.
(9) From the product of step 7: D-Erythrose 4-phosphate + D-Fructose 6-phosphate <=> Sedoheptulose 7-phosphate + D-Glyceraldehyde 3-phosphate. Reaction R08575 (A4W93_05855), as in step 2 of module M00007.
(10) From the product of step 8: Sedoheptulose 1,7-bisphosphate <=> Sedoheptulose 7-phosphate. Reaction R01845. No gene is listed for this step.
(11) Sedoheptulose 7-phosphate + D-Glyceraldehyde 3-phosphate <=> D-Ribose 5-phosphate + D-Xylulose 5-phosphate. Reaction R01641 (A4W93_26455), as in step 3 of module M00007.
(12) D-Ribose 5-phosphate <=> D-Ribulose 5-phosphate. Reaction R01056. No gene is listed for this step.
(13) From the product of step 11: D-Xylulose 5-phosphate <=> D-Ribulose 5-phosphate. Reaction R01529 (A4W93_02425), as in step 4 of module M00007.
(14) D-Ribulose 5-phosphate <=> D-Ribulose 1,5-bisphosphate. Reaction R01523. No gene is listed for this step.

[Pentose phosphate pathway (Pentose phosphate cycle) (module M00004, partly present)]
(1) beta-D-Glucose 6-phosphate <=> D-Glucono-1,5-lactone 6-phosphate. Reaction R02736 (A4W93_04320, A4W93_05850), as in step 1 of module M00008. Alternatively: beta-D-Glucose 6-phosphate + NAD+ <=> D-Glucono-1,5-lactone 6-phosphate + NADH + H+ (R10907, EC 1.1.1.363). Catalysed by glucose-6-phosphate 1-dehydrogenase: A4W93_04320, A4W93_05850.
(2) D-Glucono-1,5-lactone 6-phosphate <=> 6-Phospho-D-gluconate. Reaction R02035 (A4W93_04305, A4W93_17640), as in step 2 of module M00008.
(3) 6-Phospho-D-gluconate <=> D-Ribulose 5-phosphate. Reaction R01528 or R10221. No gene is listed for this step.
(4) D-Ribulose 5-phosphate <=> D-Xylulose 5-phosphate. Reaction R01529 (A4W93_02425), as in step 4 of module M00007.
(5) From the product of step 3: D-Ribulose 5-phosphate <=> D-Ribose 5-phosphate. Reaction R01056. No gene is listed for this step.
(6) D-Ribose 5-phosphate + D-Xylulose 5-phosphate <=> Sedoheptulose 7-phosphate + D-Glyceraldehyde 3-phosphate. Reaction R01641 (A4W93_26455), as in step 3 of module M00007.
(7) Sedoheptulose 7-phosphate + D-Glyceraldehyde 3-phosphate <=> D-Erythrose 4-phosphate + D-Fructose 6-phosphate. Reaction R08575 (A4W93_05855), as in step 2 of module M00007.
(8) D-Erythrose 4-phosphate + D-Xylulose 5-phosphate <=> D-Fructose 6-phosphate + D-Glyceraldehyde 3-phosphate. Reaction R01067 (A4W93_26455), as in step 1 of module M00007.
(9) D-Fructose 6-phosphate <=> alpha-D-Glucose 6-phosphate. alpha-D-Glucose 6-phosphate <=> D-Fructose 6-phosphate (R13199, EC 5.3.1.9). Catalysed by glucose-6-phosphate isomerase: A4W93_05860.
(10) alpha-D-Glucose 6-phosphate <=> beta-D-Glucose 6-phosphate (R02739, EC 5.3.1.9). Catalysed by glucose-6-phosphate isomerase: A4W93_05860.

[Reductive citrate cycle (Arnon-Buchanan cycle) (module M00173, partly present)]
(1) Acetyl-CoA <=> Pyruvate. Reaction R01196 or R10866. No gene is listed for this step.
(2) Pyruvate <=> Phosphoenolpyruvate. ATP + Pyruvate + H2O <=> AMP + Phosphoenolpyruvate + Orthophosphate (R00199, EC 2.7.9.2). Catalysed by pyruvate, water dikinase: A4W93_13070.
(3) Phosphoenolpyruvate <=> Oxaloacetate. Orthophosphate + Oxaloacetate <=> H2O + Phosphoenolpyruvate + CO2 (R00345, EC 4.1.1.31). Catalysed by phosphoenolpyruvate carboxylase: A4W93_06340.
(4) Oxaloacetate <=> (S)-Malate. Reaction R00342 (A4W93_11585), as in step 8 of module M00982.
(5) (S)-Malate <=> Fumarate. Reaction R01082 (A4W93_12305, aspA), as in step 7 of module M00982.
(6) Fumarate <=> Succinate. Reaction R02164 (A4W93_11605, sdhB, A4W93_11595, A4W93_11600), as in step 6 of module M00982.
(7) Succinate <=> Succinyl-CoA. ATP + Succinate + CoA <=> ADP + Orthophosphate + Succinyl-CoA (R00405, EC 6.2.1.5). Catalysed by succinyl-CoA synthetase alpha subunit: A4W93_01150; succinyl-CoA synthetase beta subunit: sucC (A4W93_01145).
(8) Succinyl-CoA <=> 2-Oxoglutarate. Reaction R01197. No gene is listed for this step.
(9) 2-Oxoglutarate <=> Isocitrate. Isocitrate + NADP+ <=> 2-Oxoglutarate + CO2 + NADPH + H+ (R00267, EC 1.1.1.42). Catalysed by isocitrate dehydrogenase: A4W93_14140.
(10) Isocitrate <=> cis-Aconitate. Isocitrate <=> cis-Aconitate + H2O (R01900, EC 4.2.1.3). Catalysed by aconitate hydratase A / 2-methylisocitrate dehydratase: acnA, A4W93_16990.
(11) cis-Aconitate <=> Citrate. Citrate <=> cis-Aconitate + H2O (R01325, EC 4.2.1.3). Catalysed by aconitate hydratase A / 2-methylisocitrate dehydratase: acnA, A4W93_16990.
(12) Citrate <=> (3S)-Citryl-CoA. Reaction R01322. No gene is listed for this step.
(13) (3S)-Citryl-CoA <=> Oxaloacetate + Acetyl-CoA. Reaction R00354. No gene is listed for this step.

[Formaldehyde assimilation, serine pathway (module M00346, partly present)]
(1) Glycine <=> L-Serine. 5,10-Methylenetetrahydrofolate + Glycine + H2O <=> Tetrahydrofolate + L-Serine (R00945, EC 2.1.2.1). Catalysed by glycine hydroxymethyltransferase: glyA (A4W93_19770).
(2) L-Serine <=> Hydroxypyruvate. Reaction R00588. No gene is listed for this step.
(3) Hydroxypyruvate <=> D-Glycerate. D-Glycerate + NAD+ <=> Hydroxypyruvate + NADH + H+ (R01388, EC 1.1.1.29, 1.1.1.81). Catalysed by glycerate dehydrogenase: A4W93_03905; glyoxylate/hydroxypyruvate/2-ketogluconate reductase: A4W93_10980.
(4) D-Glycerate <=> 2-Phospho-D-glycerate. D-Glycerate + ATP <=> 2-Phospho-D-glycerate + ADP (R08572, EC 2.7.1.165). Catalysed by glycerate 2-kinase: A4W93_27180.
(5) 2-Phospho-D-glycerate <=> Phosphoenolpyruvate. 2-Phospho-D-glycerate <=> Phosphoenolpyruvate + H2O (R00658, EC 4.2.1.11). Catalysed by enolase 1/2/3: eno (A4W93_09005).
(6) Phosphoenolpyruvate <=> Oxaloacetate. Reaction R00345 (A4W93_06340), as in step 3 of module M00173.
(7) Oxaloacetate <=> (S)-Malate. Reaction R00342 (A4W93_11585), as in step 8 of module M00982.
(8) (S)-Malate <=> L-Malyl-CoA. Reaction R01256. No gene is listed for this step.
(9) L-Malyl-CoA <=> Glyoxylate. Reaction R00473. No gene is listed for this step.
(10) Glyoxylate <=> Glycine. Reaction R00588. No gene is listed for this step.

[Xylene degradation, xylene => methylbenzoate (module M00537, partly present)]
(1) p-Xylene <=> 4-Methylbenzyl alcohol. Reaction R05288. No gene is listed for this step.
(2) 4-Methylbenzyl alcohol <=> p-Tolualdehyde. 4-Methylbenzyl alcohol + NAD+ <=> p-Tolualdehyde + NADH + H+ (R05282, EC 1.1.1.90). Catalysed by aryl-alcohol dehydrogenase: A4W93_07155.
(3) p-Tolualdehyde <=> Toluate. p-Tolualdehyde + NADP+ + H2O <=> Toluate + NADPH + H+ (R05289, EC 1.2.1.28). Catalysed by benzaldehyde dehydrogenase (NAD): A4W93_21165.
(4) New starting compound: o-Xylene <=> 2-Methylbenzyl alcohol. Reaction R05442. No gene is listed for this step.
(5) 2-Methylbenzyl alcohol <=> 2-Methylbenzaldehyde. 2-Methylbenzyl alcohol + NAD+ <=> 2-Methylbenzaldehyde + NADH + H+ (R05348, EC 1.1.1.90). Catalysed by aryl-alcohol dehydrogenase: A4W93_07155.
(6) 2-Methylbenzaldehyde <=> o-Toluate. 2-Methylbenzaldehyde + NADP+ + H2O <=> o-Toluate + NADPH + H+ (R05663, EC 1.2.1.28). Catalysed by benzaldehyde dehydrogenase (NAD): A4W93_21165.
(7) New starting compound: m-Xylene <=> 3-Methylbenzyl alcohol. Reaction R05443. No gene is listed for this step.
(8) 3-Methylbenzyl alcohol <=> 3-Methylbenzaldehyde. 3-Methylbenzyl alcohol + NAD+ <=> 3-Methylbenzaldehyde + NADH + H+ (R05347, EC 1.1.1.90). Catalysed by aryl-alcohol dehydrogenase: A4W93_07155.
(9) 3-Methylbenzaldehyde <=> m-Methylbenzoate. 3-Methylbenzaldehyde + NADP+ + H2O <=> m-Methylbenzoate + NADPH + H+ (R05664, EC 1.2.1.28). Catalysed by benzaldehyde dehydrogenase (NAD): A4W93_21165.

[Toluene degradation, toluene => benzoate (module M00538, partly present)]
(1) Toluene <=> Benzyl alcohol. Reaction R02550. No gene is listed for this step.
(2) Benzyl alcohol <=> Benzaldehyde. Benzyl alcohol + NAD+ <=> Benzaldehyde + NADH + H+ (R01763, EC 1.1.1.90). Catalysed by aryl-alcohol dehydrogenase: A4W93_07155.
(3) Benzaldehyde <=> Benzoate. Benzaldehyde + NAD+ + H2O <=> Benzoate + NADH + H+ (R01419, EC 1.2.1.28). Catalysed by benzaldehyde dehydrogenase (NAD): A4W93_21165.

[Dimethylsulfoniopropionate (DMSP) degradation, demethylation pathway, DMSP => methanethiol (module M00990, partly present)]
(1) S,S-Dimethyl-beta-propiothetin <=> 3-(Methylthio)propanoate. Reaction R10333. No gene is listed for this step.
(2) 3-(Methylthio)propanoate <=> 3-(Methylthio)propanoyl-CoA. ATP + 3-(Methylthio)propanoate + CoA <=> AMP + Diphosphate + 3-(Methylthio)propanoyl-CoA (R10820, EC 6.2.1.44). Catalysed by 3-(methylthio)propionyl---CoA ligase: A4W93_10155, A4W93_13630, A4W93_24530.
(3) 3-(Methylthio)propanoyl-CoA <=> 3-(Methylthio)acryloyl-CoA. 3-(Methylthio)propanoyl-CoA + Acceptor <=> 3-(Methylthio)acryloyl-CoA + Reduced acceptor (R11130, EC 1.3.99.41). Catalysed by 3-(methylsulfanyl)propanoyl-CoA dehydrogenase: A4W93_05885, A4W93_12800.
(4) 3-(Methylthio)acryloyl-CoA <=> Methanethiol + Acetaldehyde. Reaction R10936. No gene is listed for this step.

[Further reactions]
Acetyl-CoA <=> Malonyl-CoA. ATP + Acetyl-CoA + HCO3- <=> ADP + Orthophosphate + Malonyl-CoA (R00742, EC 6.4.1.2). Catalysed by acetyl-CoA carboxylase, biotin carboxylase subunit: A4W93_24065; acetyl-CoA carboxylase carboxyl transferase subunit alpha: A4W93_14280; acetyl-CoA carboxylase carboxyl transferase subunit beta: A4W93_11675; acetyl-CoA carboxylase biotin carboxyl carrier protein: A4W93_24060, A4W93_24220.
3-Hydroxypropionyl-CoA <=> Propenoyl-CoA. 3-Hydroxypropionyl-CoA <=> Propenoyl-CoA + H2O (R03045, EC 4.2.1.17). Catalysed by enoyl-CoA hydratase: A4W93_07295; 3-hydroxyacyl-CoA dehydrogenase / enoyl-CoA hydratase / 3-hydroxybutyryl-CoA epimerase / enoyl-CoA isomerase: fadB (A4W93_07265).
Propenoyl-CoA <=> Propanoyl-CoA. Propanoyl-CoA + NADP+ <=> Propenoyl-CoA + NADPH + H+ (R00919, EC 1.3.1.-). Catalysed by acrylyl-CoA reductase (NADPH): A4W93_07465, A4W93_17135.
Crotonoyl-CoA <=> (S)-3-Hydroxybutanoyl-CoA. (S)-3-Hydroxybutanoyl-CoA <=> Crotonoyl-CoA + H2O (R03026, EC 4.2.1.17). Catalysed by enoyl-CoA hydratase: A4W93_07295; 3-hydroxyacyl-CoA dehydrogenase / enoyl-CoA hydratase / 3-hydroxybutyryl-CoA epimerase / enoyl-CoA isomerase: fadB.
(S)-3-Hydroxybutanoyl-CoA <=> Acetoacetyl-CoA. (S)-3-Hydroxybutanoyl-CoA + NAD+ <=> Acetoacetyl-CoA + NADH + H+ (R01975, EC 1.1.1.35). Catalysed by 3-hydroxyacyl-CoA dehydrogenase / enoyl-CoA hydratase / 3-hydroxybutyryl-CoA epimerase / enoyl-CoA isomerase: fadB; 3-hydroxyacyl-CoA dehydrogenase: A4W93_04655, A4W93_05895, A4W93_13660.
Acetoacetyl-CoA <=> Acetyl-CoA. 2 Acetyl-CoA <=> CoA + Acetoacetyl-CoA (R00238, EC 2.3.1.16, 2.3.1.9). Catalysed by acetyl-CoA C-acetyltransferase: A4W93_07075, A4W93_07250, A4W93_10490, A4W93_17650, A4W93_24835; acetyl-CoA acyltransferase: A4W93_04650, A4W93_05900, A4W93_06005, A4W93_07275, A4W93_13665.
2-Hydroxymuconate <=> gamma-Oxalocrotonate (R03966, EC 5.3.2.6). Catalysed by 4-oxalocrotonate tautomerase: A4W93_20010, A4W93_23940, A4W93_28130.
2-Hydroxy-2,4-pentadienoate <=> 4-Hydroxy-2-oxopentanoate. 2-Hydroxy-2,4-pentadienoate + H2O <=> 4-Hydroxy-2-oxopentanoate (R02601, EC 4.2.1.80). Catalysed by 2-keto-4-pentenoate hydratase: A4W93_06690.
4-Hydroxy-2-oxopentanoate <=> Pyruvate + Acetaldehyde. Acetaldehyde + Pyruvate <=> 4-Hydroxy-2-oxopentanoate (R00750, EC 4.1.3.39). Catalysed by 4-hydroxy 2-oxovalerate aldolase: A4W93_06710.
Acetaldehyde <=> Acetyl-CoA. Acetaldehyde + CoA + NAD+ <=> Acetyl-CoA + NADH + H+ (R00228, EC 1.2.1.10). Catalysed by acetaldehyde dehydrogenase: A4W93_06705.
2-Hydroxy-5-methyl-cis,cis-muconate <=> 2-Oxo-5-methyl-cis-muconate (R05389, EC 5.3.2.6). Catalysed by 4-oxalocrotonate tautomerase: A4W93_20010, A4W93_23940, A4W93_28130.
Acetoacetyl-CoA <=> (R)-3-Hydroxybutanoyl-CoA. (R)-3-Hydroxybutanoyl-CoA + NADP+ <=> Acetoacetyl-CoA + NADPH + H+ (R01977, EC 1.1.1.36). Catalysed by acetoacetyl-CoA reductase: A4W93_10495.
(R)-3-Hydroxybutanoyl-CoA <=> Crotonoyl-CoA. (R)-3-Hydroxybutanoyl-CoA <=> Crotonoyl-CoA + H2O (R03027, EC 4.2.1.55). Catalysed by 3-hydroxybutyryl-CoA dehydratase: A4W93_23195.
Oxaloacetate + Acetyl-CoA <=> Citrate. Citrate + CoA <=> Acetyl-CoA + H2O + Oxaloacetate (R00351, EC 2.3.3.1, 2.3.3.5). Catalysed by citrate synthase: A4W93_03365, gltA (A4W93_11620); 2-methylcitrate synthase: A4W93_22220.
Isocitrate <=> Oxalosuccinate. Isocitrate + NADP+ <=> Oxalosuccinate + NADPH + H+ (R01899, EC 1.1.1.42). Catalysed by isocitrate dehydrogenase: A4W93_14140.
Oxalosuccinate <=> 2-Oxoglutarate. Oxalosuccinate <=> 2-Oxoglutarate + CO2 (R00268, EC 1.1.1.42). Catalysed by isocitrate dehydrogenase: A4W93_14140.
2-Oxoglutarate <=> L-Glutamate. L-Glutamate + NADP+ + H2O <=> 2-Oxoglutarate + Ammonia + NADPH + H+ (R00248, EC 1.4.1.13, 1.4.1.3, 1.4.1.4). Catalysed by glutamate dehydrogenase (NAD(P)+): A4W93_04135; glutamate dehydrogenase (NADP+): A4W93_15095; glutamate synthase (NADPH) large chain: A4W93_05775; glutamate synthase (NADPH) small chain: gltD (A4W93_05780).
5-Oxopentanoate <=> Glutarate. 5-Oxopentanoate + NAD+ + H2O <=> Glutarate + NADH + H+ (R02401, EC 1.2.1.20). Catalysed by succinate-semialdehyde dehydrogenase / glutarate-semialdehyde dehydrogenase: gabD (A4W93_12100), A4W93_12750.
Glutarate <=> Glutaryl-CoA. Glutarate + Succinyl-CoA <=> Glutaryl-CoA + Succinate (R13035, EC 2.8.3.-). Catalysed by glutaryl-CoA transferase: A4W93_26035.
Glutaryl-CoA <=> Crotonoyl-CoA. Glutaryl-CoA + Electron-transferring flavoprotein <=> Crotonoyl-CoA + Reduced electron-transferring flavoprotein + CO2 (R02488, EC 1.3.8.6). Catalysed by glutaryl-CoA dehydrogenase: A4W93_24830.
L-Lysine <=> D-Lysine (R00460, EC 5.1.1.10). Catalysed by amino-acid racemase: A4W93_21440.
L-2-Aminoadipate 6-semialdehyde <=> L-2-Aminoadipate (R13037). Catalysed by L-aminoadipate-semialdehyde dehydrogenase: A4W93_16420.
trans-Cinnamate <=> cis-3-(3-Carboxyethenyl)-3,5-cyclohexadiene-1,2-diol. trans-Cinnamate + Oxygen + NADH + H+ <=> cis-3-(3-Carboxyethenyl)-3,5-cyclohexadiene-1,2-diol + NAD+ (R06783, EC 1.14.12.19). Catalysed by 3-phenylpropionate/trans-cinnamate dioxygenase ferredoxin reductase component: A4W93_01655.
2-(1,2-Epoxy-1,2-dihydrophenyl)acetyl-CoA <=> 2-Oxepin-2(3H)-ylideneacetyl-CoA (R09837, EC 5.3.3.18). Catalysed by 2-(1,2-epoxy-1,2-dihydrophenyl)acetyl-CoA isomerase: A4W93_03405, A4W93_07280.
3-Oxo-5,6-dehydrosuberyl-CoA <=> 5-Carboxy-2-pentenoyl-CoA. 3-Oxo-5,6-dehydrosuberyl-CoA + CoA <=> 5-Carboxy-2-pentenoyl-CoA + Acetyl-CoA (R09839, EC 2.3.1.223). Catalysed by 2-(1,2-epoxy-1,2-dihydrophenyl)acetyl-CoA isomerase: A4W93_03405, A4W93_07280.
5-Carboxy-2-pentenoyl-CoA <=> (3S)-3-Hydroxyadipyl-CoA. 5-Carboxy-2-pentenoyl-CoA + H2O <=> (3S)-3-Hydroxyadipyl-CoA (R06942, EC 4.2.1.17). Catalysed by enoyl-CoA hydratase: A4W93_07295; 3-hydroxyacyl-CoA dehydrogenase / enoyl-CoA hydratase / 3-hydroxybutyryl-CoA epimerase / enoyl-CoA isomerase: fadB.
(3S)-3-Hydroxyadipyl-CoA <=> 3-Oxoadipyl-CoA. (3S)-3-Hydroxyadipyl-CoA + NAD+ <=> 3-Oxoadipyl-CoA + NADH + H+ (R06941, EC 1.1.1.157, 1.1.1.35). Catalysed by 3-hydroxybutyryl-CoA dehydrogenase: A4W93_04710, A4W93_16470; 3-hydroxyacyl-CoA dehydrogenase / enoyl-CoA hydratase / 3-hydroxybutyryl-CoA epimerase / enoyl-CoA isomerase: fadB.
3-Oxoadipyl-CoA <=> Succinyl-CoA. Succinyl-CoA + Acetyl-CoA <=> CoA + 3-Oxoadipyl-CoA (R00829, EC 2.3.1.16, 2.3.1.174). Catalysed by acetyl-CoA acyltransferase: A4W93_04650, A4W93_05900, A4W93_06005, A4W93_07275, A4W93_13665; 3-oxoadipyl-CoA thiolase: A4W93_26405.
10-Formyltetrahydrofolate <=> 5,10-Methenyltetrahydrofolate. 5,10-Methenyltetrahydrofolate + H2O <=> 10-Formyltetrahydrofolate + H+ (R01655, EC 3.5.4.9). Catalysed by methylenetetrahydrofolate dehydrogenase (NADP+) / methenyltetrahydrofolate cyclohydrolase: A4W93_10395.
5,10-Methenyltetrahydrofolate <=> 5,10-Methylenetetrahydrofolate. 5,10-Methylenetetrahydrofolate + NADP+ <=> 5,10-Methenyltetrahydrofolate + NADPH (R01220, EC 1.5.1.5). Catalysed by methylenetetrahydrofolate dehydrogenase (NADP+) / methenyltetrahydrofolate cyclohydrolase: A4W93_10395.
5,10-Methylenetetrahydrofolate <=> 5-Methyltetrahydrofolate. 5-Methyltetrahydrofolate + NAD+ <=> 5,10-Methylenetetrahydrofolate + NADH + H+ (R07168, EC 1.5.1.54). Catalysed by methylenetetrahydrofolate reductase (NADH): A4W93_03060.
(2R)-O-Phospho-3-sulfolactate <=> (2R)-3-Sulfolactate. (2R)-O-Phospho-3-sulfolactate + H2O <=> (2R)-3-Sulfolactate + Orthophosphate (R05789, EC 3.1.3.71). Catalysed by 2-phosphosulfolactate phosphatase: A4W93_04680.
(2R)-3-Sulfolactate <=> 3-Sulfopyruvate. (2R)-3-Sulfolactate + NAD+ <=> 3-Sulfopyruvate + NADH + H+ (R07136, EC 1.1.1.37). Catalysed by malate dehydrogenase: A4W93_11585.
L-Aspartate <=> 4-Phospho-L-aspartate. ATP + L-Aspartate <=> ADP + 4-Phospho-L-aspartate (R00480, EC 2.7.2.4). Catalysed by aspartate kinase: A4W93_14290.
4-Phospho-L-aspartate <=> L-Aspartate 4-semialdehyde. L-Aspartate 4-semialdehyde + Orthophosphate + NADP+ <=> 4-Phospho-L-aspartate + NADPH + H+ (R02291, EC 1.2.1.11). Catalysed by aspartate-semialdehyde dehydrogenase: A4W93_11645.
5-Carboxymethyl-2-hydroxymuconate <=> 5-Carboxy-2-oxohept-3-enedioate (R04379, EC 5.3.3.10). Catalysed by 5-carboxymethyl-2-hydroxymuconate isomerase: A4W93_08725.
3-Oxopropanoate <=> Acetyl-CoA. 3-Oxopropanoate + CoA + NAD+ <=> Acetyl-CoA + CO2 + NADH + H+ (R00705, EC 1.2.1.18, 1.2.1.27). Catalysed by malonate-semialdehyde dehydrogenase (acetylating) / methylmalonate-semialdehyde dehydrogenase: A4W93_00340, A4W93_22820.
3-Oxopropanoate <=> Acetyl-CoA. 3-Oxopropanoate + CoA + NADP+ <=> Acetyl-CoA + CO2 + NADPH + H+ (R00706, EC 1.2.1.18). Catalysed by malonate-semialdehyde dehydrogenase (acetylating) / methylmalonate-semialdehyde dehydrogenase: A4W93_00340, A4W93_22820.
(S)-Malate <=> Pyruvate + CO2. (S)-Malate + NADP+ <=> Pyruvate + CO2 + NADPH + H+ (R00216, EC 1.1.1.40). Catalysed by malate dehydrogenase (oxaloacetate-decarboxylating)(NADP+): A4W93_00570, A4W93_26760.
2-Oxo-2,3-dihydrofuran-5-acetate <=> 3-Oxoadipate. 2-Oxo-2,3-dihydrofuran-5-acetate + H2O <=> 3-Oxoadipate (R02991, EC 3.1.1.24). Catalysed by 3-oxoadipate enol-lactonase: A4W93_05460.
Acetaldehyde <=> Acetate. Acetaldehyde + NAD+ + H2O <=> Acetate + NADH + H+ (R00710, EC 1.2.1.3). Catalysed by aldehyde dehydrogenase (NAD+): A4W93_01495, A4W93_01725, A4W93_18540, A4W93_26880.
Acetaldehyde <=> Acetate. Acetaldehyde + NADP+ + H2O <=> Acetate + NADPH + H+ (R00711, EC 1.2.1.-). Catalysed by aldehyde dehydrogenase: A4W93_14990, A4W93_24780.
Glycolate <=> Glyoxylate. Glycolate + NADP+ <=> Glyoxylate + NADPH + H+ (R00465, EC 1.1.1.79). Catalysed by glyoxylate/hydroxypyruvate/2-ketogluconate reductase: A4W93_10980.
Glycolate <=> Glyoxylate. Glycolate + Oxygen <=> Glyoxylate + Hydrogen peroxide (R00475, EC 1.1.3.15). Catalysed by glycolate dehydrogenase FAD-linked subunit: A4W93_27925; glycolate dehydrogenase FAD-binding subunit: glcE (A4W93_27930); glycolate dehydrogenase iron-sulfur subunit: glcF (A4W93_27935).
Glycolate <=> Glyoxylate. Glycolate + Acceptor <=> Glyoxylate + Reduced acceptor (R00476, EC 1.1.99.14). Catalysed by glycolate dehydrogenase FAD-linked subunit: A4W93_27925; glycolate dehydrogenase FAD-binding subunit: glcE; glycolate dehydrogenase iron-sulfur subunit: glcF.
Glycolate <=> Glyoxylate. Glycolate + NAD+ <=> Glyoxylate + NADH + H+ (R00717, EC 1.1.1.29). Catalysed by glycerate dehydrogenase: A4W93_03905.
Fumarate + Acetoacetate <=> 4-Fumarylacetoacetate. Acetoacetate + Fumarate <=> 4-Fumarylacetoacetate + H2O (R01364, EC 3.7.1.2). Catalysed by fumarylacetoacetase: A4W93_14450; fumarylacetoacetate (FAA) hydrolase: A4W93_27890.
Pyruvate <=> Phosphoenolpyruvate. ATP + Pyruvate <=> ADP + Phosphoenolpyruvate (R00200, EC 2.7.1.40). Catalysed by pyruvate kinase: A4W93_02840.
Pyruvate <=> Acetyl-CoA. Pyruvate + CoA + NAD+ <=> Acetyl-CoA + CO2 + NADH + H+ (R00209, EC 1.2.1.104). Catalysed by pyruvate dehydrogenase E1 component: aceE (A4W93_10410); dihydrolipoyl dehydrogenase: A4W93_10420, A4W93_12825; pyruvate dehydrogenase E2 component (dihydrolipoyllysine-residue acetyltransferase): A4W93_10415.
Pyruvate + Succinate semialdehyde <=> 2,4-Dihydroxyhept-2-enedioate. Succinate semialdehyde + Pyruvate <=> 2,4-Dihydroxyhept-2-enedioate (R01647, EC 4.1.2.52). Catalysed by 4-hydroxy-2-oxoheptanedioate aldolase: A4W93_07015.
Succinate semialdehyde <=> Succinate. Succinate semialdehyde + NAD+ + H2O <=> Succinate + NADH + H+ (R00713, EC 1.2.1.16). Catalysed by succinate-semialdehyde dehydrogenase / glutarate-semialdehyde dehydrogenase: gabD, A4W93_12750.
Succinate semialdehyde <=> Succinate. Succinate semialdehyde + NADP+ + H2O <=> Succinate + NADPH + H+ (R00714, EC 1.2.1.16, 1.2.1.79). Catalysed by succinate-semialdehyde dehydrogenase / glutarate-semialdehyde dehydrogenase: gabD, A4W93_12750.
(S)-3-Hydroxybutanoyl-CoA <=> Acetoacetyl-CoA. (S)-3-Hydroxybutanoyl-CoA + NADP+ <=> Acetoacetyl-CoA + NADPH + H+ (R01976, EC 1.1.1.157). Catalysed by 3-hydroxybutyryl-CoA dehydrogenase: A4W93_04710, A4W93_16470.
Oxaloacetate <=> Phosphoenolpyruvate. GTP + Oxaloacetate <=> GDP + Phosphoenolpyruvate + CO2 (R00431, EC 4.1.1.32). Catalysed by phosphoenolpyruvate carboxykinase (GTP): A4W93_28690.
Oxaloacetate <=> Phosphoenolpyruvate. ITP + Oxaloacetate <=> IDP + Phosphoenolpyruvate + CO2 (R00726, EC 4.1.1.32). Catalysed by phosphoenolpyruvate carboxykinase (GTP): A4W93_28690.
L-Glutamate <=> L-Glutamine. 2 L-Glutamate + NADP+ <=> L-Glutamine + 2-Oxoglutarate + NADPH + H+ (R00114, EC 1.4.1.13). Catalysed by glutamate synthase (NADPH) large chain: A4W93_05775; glutamate synthase (NADPH) small chain: gltD.
L-Glutamate <=> 2-Oxoglutarate. L-Glutamate + NAD+ + H2O <=> 2-Oxoglutarate + Ammonia + NADH + H+ (R00243, EC 1.4.1.3). Catalysed by glutamate dehydrogenase (NAD(P)+): A4W93_04135.
2-Oxoglutarate <=> Succinyl-CoA. 2-Oxoglutarate + CoA + NAD+ <=> Succinyl-CoA + CO2 + NADH + H+ (R08549, EC 1.2.1.105). Catalysed by 2-oxoglutarate dehydrogenase E1 component: sucA (A4W93_12815); dihydrolipoyl dehydrogenase: A4W93_10420, A4W93_12825; 2-oxoglutarate dehydrogenase E2 component (dihydrolipoamide succinyltransferase): A4W93_12820.
L-Glutamate <=> L-Glutamyl-tRNA(Glu). tRNA(Glu) + L-Glutamate + ATP <=> L-Glutamyl-tRNA(Glu) + Diphosphate + AMP (R05578, EC 6.1.1.17). Catalysed by glutamyl-tRNA synthetase: A4W93_11705.
L-Glutamyl-tRNA(Glu) <=> (S)-4-Amino-5-oxopentanoate. L-Glutamyl-tRNA(Glu) + NADPH + H+ <=> (S)-4-Amino-5-oxopentanoate + tRNA(Glu) + NADP+ (R04109, EC 1.2.1.70). Catalysed by glutamyl-tRNA reductase: A4W93_24390.
(S)-4-Amino-5-oxopentanoate <=> 5-Aminolevulinate. 5-Aminolevulinate <=> (S)-4-Amino-5-oxopentanoate (R02272, EC 5.4.3.8). Catalysed by glutamate-1-semialdehyde 2,1-aminomutase: A4W93_24000.
5-Aminolevulinate <=> Porphobilinogen. 2 5-Aminolevulinate <=> Porphobilinogen + 2 H2O (R00036, EC 4.2.1.24). Catalysed by porphobilinogen synthase: A4W93_26210.
Porphobilinogen <=> Hydroxymethylbilane. 4 Porphobilinogen + H2O <=> Hydroxymethylbilane + 4 Ammonia (R00084, EC 2.5.1.61). Catalysed by hydroxymethylbilane synthase: A4W93_06345.
Hydroxymethylbilane <=> Uroporphyrinogen III. Hydroxymethylbilane <=> Uroporphyrinogen III + H2O (R03165, EC 4.2.1.75). Catalysed by uroporphyrinogen-III synthase: A4W93_06350.
